Butanoate metabolism in Enterococcus faecalis UAA1489
Subsystem of AGORA2 Enterococcus faecalis UAA1489, a genome-scale metabolic model of Enterococcus faecalis UAA1489, version 2.01. It holds 3 reactions and 2 genes.

reaction | equation | compartment | EC | gene rule | PMID
ACLDC: acetolactate decarboxylase | (S)-2-Acetolactate + H+ => (R)-Acetoin + CO2 | cytosol | 4.1.1.5 | UA9_RS09975 | -
ACTNDH: acetoin dehydrogenase complex | (R)-Acetoin + CoA + NAD+ <=> Acetaldehyde + Acetyl-CoA + H+ + NADH | cytosol | 2.3.1.190 | - | -
BUTKr: Butyrate kinase, reversible | ATP + Butyrate <=> ADP + Butanoyl phosphate | cytosol | 2.7.2.7 | UA9_RS12480 | -